Propanoate metabolism in Ilyobacter polytropus (strain DSM 2926 / CuHBu1)
Subsystem of Path2Models BMID000000140881, a genome-scale metabolic model of Ilyobacter polytropus (strain DSM 2926 / CuHBu1). It holds 17 reactions and 30 genes.
The model assigns no subsystems; reactions are grouped by the KEGG pathway of their KEGG reaction, so a group may be only a fragment of its pathway. Arrows are two-way because the pipeline did not curate directions.

reaction | equation | compartment | EC | gene rule | PMID
MNXR3604_i: (R)-Methylmalonyl-CoA CoA-carbonylmutase | succinyl-CoA(5-) ⇌ (R)-methylmalonyl-CoA(5-) | intracellular | 5.4.99.2 | Ilyop_2729 or Ilyop_2730 | -
MNXR3601_i: Methylmalonyl-CoA epimerase | (R)-methylmalonyl-CoA(5-) ⇌ (S)-methylmalonyl-CoA(5-) | intracellular | 5.1.99.1 | Ilyop_2727 | -
MNXR32735_i: beta-alanine:2-oxoglutarate aminotransferase | 3-oxopropanoate + L-glutamate ⇌ beta-alanine zwitterion + 2-oxoglutarate | intracellular | 2.6.1.19, 2.6.1.55 | Ilyop_2599 or MetaCyc_GJ9I_2689_MONOMER | -
MNXR738_i: L-Alanine:3-oxopropanoate aminotransferase | 3-oxopropanoate + L-alanine zwitterion ⇌ beta-alanine zwitterion + pyruvate | intracellular | 2.6.1.18 | Ilyop_2599 | -
MNXR3520_i: glycerone-phosphate phosphate-lyase (methylglyoxal-forming) | methylglyoxal + phosphate ⇌ glycerone phosphate | intracellular | 4.2.3.3 | Ilyop_2798 or MetaCyc_GJ9I_2907_MONOMER | -
MNXR358_i: Acetyl-CoA:carbon-dioxide ligase (ADP-forming) | H(+) + malonyl-CoA(5-) + ADP + phosphate ⇌ acetyl-CoA(4-) + ATP + bicarbonate | intracellular | 6.4.1.2 | Ilyop_0401 or Ilyop_0402 or Ilyop_0678 or Ilyop_1470 | -
MNXR341_i: Acetyl-CoA:acetyl-CoA C-acetyltransferase | CoA + acetoacetyl-CoA(4-) ⇌ 2 acetyl-CoA(4-) | intracellular | 2.3.1.16, 2.3.1.9 | Ilyop_0275 or Ilyop_2113 | -
MNXR8460_i: Acetyl-CoA:propanoate CoA-transferase | acetate + propionyl-CoA(4-) ⇌ acetyl-CoA(4-) + propionate | intracellular | 2.8.3.1 | Ilyop_0272 | -
MNXR340_i: Acetoacetyl-CoA:acetate CoA-transferase | acetoacetate + acetyl-CoA(4-) ⇌ acetoacetyl-CoA(4-) + acetate | intracellular | 2.8.3.8 | Ilyop_2115 | -
MNXR4375_i: ATP:propanoate phosphotransferase | ATP + propionate ⇌ propanoyl phosphate + ADP | intracellular | 2.7.2.1, 2.7.2.15 | Ilyop_0542 | -
MNXR4501_i: propanoyl-CoA:phosphate propanoyltransferase | CoA + propanoyl phosphate ⇌ propionyl-CoA(4-) + phosphate | intracellular | 2.3.1.8, 2.3.1.n10 | Ilyop_0541 | -
MNXR3606_i: propanal:NAD+ oxidoreductase (CoA-acylating) | H(+) + NADH(2-) + propionyl-CoA(4-) ⇌ CoA + NAD(+) + propanal | intracellular | 1.2.1.10, 1.2.1.27 | Ilyop_2358 | -
MNXR15038_i: Propane-1,3-diol:NAD+ 1-oxidoreductase | H(+) + NADH(2-) + propanal ⇌ propan-1-ol + NAD(+) | intracellular | 1.1.1.1, 1.1.1.202 | Ilyop_1297 | -
MNXR7633_i: propane-1,2-diol hydro-lyase | H2O + propanal ⇌ propane-1,2-diol | intracellular | 4.2.1.28 | Ilyop_1292 or Ilyop_2348 or Ilyop_2349 | -
MNXR3938_i: propanoyl-CoA:formate C-propanoyltransferase | formate + propionyl-CoA(4-) ⇌ CoA + 2-oxobutanoate | intracellular | 2.3.1.54 | Ilyop_0053 or Ilyop_0060 or Ilyop_0152 or Ilyop_2179 | -
MNXR6978_i: 2-oxobutanoate:ferredoxin 2-oxidoreductase (CoA-propanoylating) | 2 H(+) + CO(2) + 2 reduced ferredoxin + propionyl-CoA(4-) ⇌ CoA + 2-oxobutanoate + 2 oxidized ferredoxin | intracellular | 1.2.7.1, 1.2.7.2 | Ilyop_0104 or Ilyop_0105 or Ilyop_0106 or Ilyop_0107 | -
MNXR14826_i: lactoyl-CoA:propanoate CoA-transferase | (S)-lactate + propionyl-CoA(4-) ⇌ lactoyl-CoA(4-) + propionate | intracellular | 2.8.3.1 | Ilyop_0272 | -